Propanoate metabolism in Mycoplasmoides pneumoniae M1139
Subsystem of 1263763.3 (emmamglass/PATHGENN), a genome-scale metabolic model of Mycoplasmoides pneumoniae M1139. It holds 3 reactions and 3 genes.
The model file names no subsystems; reactions are grouped by the subsystem or pathway that their identifiers have in BiGG, VMH, KEGG or MetaCyc, so a group may be only a fragment of its pathway.
Identifiers like mpm:MPNA5330 are KEGG genes, often of other species, which seem to stand in for this genome's matching genes.

reaction | equation | compartment | EC | gene rule | PMID
ATP:propanoate phosphotransferase | Propionate + ATP <-> Propionyl phosphate + ADP | cytosol | 2.7.2.1, 2.7.2.15 | mpm:MPNA5330 | -
PTAALT-RXN | Propionyl-CoA + Phosphate <-> CoA + Propionyl phosphate | cytosol | 2.3.1.-, 2.3.1.222, 2.3.1.8 | mpj:MPNE_0501 | -
2-Hydroxybutyrate:NAD+ oxidoreductase | 2-Hydroxybutyrate + NAD <-> 2-Oxobutyrate + NADH + H+ | cytosol | 1.1.1.27 | mpn:MPN674 | -